One subsystem of filtered-Reactions.tbl (DriesClose/Validation-PaRMMoSaHN), a genome-scale metabolic model of an organism or community that the file does not name: 3 reactions and 3 genes.

1. O3-acetyl-L-serine:hydrogen-sulfide 2-amino-2-carboxyethyltransferase, EC 2.5.1.47
   O-Acetyl-L-serine + H2S => Acetate + L-Cysteine  (cytosol)
   Genes: KDHFCO_02640 or KDHFCO_09210

2. 3-Phosphoserine:2-oxoglutarate aminotransferase, EC 2.6.1.52
   2-Oxoglutarate + phosphoserine <=> L-Glutamate + 3-Phosphonooxypyruvate  (cytosol)
   Genes: KDHFCO_03005

3. O-Phospho-4-hydroxy-L-threonine:2-oxoglutarate aminotransferase, EC 2.6.1.52
   2-Oxoglutarate + 4-(Phosphonooxy)-threonine <=> L-Glutamate + 2-Oxo-3-hydroxy-4-phosphobutanoate  (cytosol)
   Genes: KDHFCO_03005

Genes: KDHFCO_02640, KDHFCO_09210, KDHFCO_03005

Subsystem: L-cysteine biosynthesis IX (Trichomonas vaginalis)